# Nitrogen cycle - Pectobacterium polaris
KEGG pathway ppoa01310
Organism: Pectobacterium polaris (Prokaryotes > Bacteria > Enterobacteria > Pectobacterium)
Genes are placed on KEGG's reference pathway by orthology. The organism may not use every step.
Only part of this genome's gene assignments is listed here.
Class: Pathway map

This map is essentially the same as map00910 Nitrogen metabolism, but an emphasis here is how chemical compounds are transformed as a biogeochemical cycle and how different microorganisms are involved in specific transformation processes represented by KEGG module M numbers. They include: nitrogen fixation of converting atmospheric nitrogen to ammonia by diazotrophs, such as Rhizobium and Klebsiella, nitrification or oxidation of ammonia to nitrite and nitrate by denitrifying bacteria, such as Nitrosospira, denitrification or reduction of nitrate ultimately to molecular nitrogen by denitrifying bacteria, such as Pseudomonas, dissimilatory nitrate reduction from nitrate to ammonia by many bacteria including Enterobacteria, and annamox or anaerobic ammonium oxidation for conversion of nitrite and ammonium ion directly to molecular nitrogen by certain Planctomycetota. In the nitrogen cycle, eukaryotes are involved only in the energy-consuming assimilatory nitrate reduction. More details of organism groups responsible for each transformation step can be viewed from Taxonomy mapping.

## Dissimilatory nitrate reduction, nitrate => ammonia (module M00530, complete in this genome)
(1) Nitrate => Nitrite. Nitrite + Acceptor + H2O <=> Nitrate + Reduced acceptor (R00798, EC 1.7.99.-). Catalysed by nitrate reductase / nitrite oxidoreductase, alpha subunit: BJK05_06270; nitrate reductase / nitrite oxidoreductase, beta subunit: BJK05_06265; nitrate reductase gamma subunit: BJK05_06255; nitrate reductase (cytochrome): BJK05_07380; nitrate reductase (cytochrome), electron transfer subunit: napB (BJK05_07395). Alternatively: Nitrate + Hydroquinone <=> Nitrite + Quinone + H2O (R09497, EC 1.7.5.1). Catalysed by nitrate reductase / nitrite oxidoreductase, alpha subunit: BJK05_06270; nitrate reductase / nitrite oxidoreductase, beta subunit: BJK05_06265; nitrate reductase gamma subunit: BJK05_06255. Alternatively: 2 Ferrocytochrome + Nitrate <=> 2 Ferricytochrome + Nitrite + H2O (R03071, EC 1.9.6.1). Catalysed by nitrate reductase (cytochrome): BJK05_07380.
(2) Nitrite => Ammonia. Ammonia + 3 NAD+ + 2 H2O <=> Nitrite + 3 NADH + 3 H+ (R00787, EC 1.7.1.15, 1.7.1.4). Catalysed by nitrite reductase [NAD(P)H]: BJK05_08895; nitrite reductase (NADH) large subunit: BJK05_14365; nitrite reductase (NADH) small subunit: nirD (BJK05_14370). Alternatively: Ammonia + 2 H2O + 6 Ferricytochrome c <=> Nitrite + 6 Ferrocytochrome c + 6 H+ (R05712, EC 1.7.2.2). Catalysed by nitrite reductase (cytochrome c-552): BJK05_07485.

## Further reactions
Nitrogen => Ammonia. 16 ATP + Nitrogen + 8 Reduced ferredoxin + 8 H+ + 16 H2O <=> 16 Orthophosphate + 16 ADP + 8 Oxidized ferredoxin + 2 Ammonia + Hydrogen (R05185, EC 1.18.6.1). Catalysed by nitrogenase molybdenum-iron protein alpha chain: BJK05_08615; nitrogenase iron protein NifH: BJK05_08620; nitrogenase molybdenum-iron protein beta chain: BJK05_08610.

## Modules complete in this genome
Assimilatory nitrate reduction, nitrate => ammonia (M00531)
Dissimilatory nitrate reduction, nitrate => ammonia (M00530)
Nitrogen fixation, nitrogen => ammonia (M00175)
